One subsystem of Anabaena_variabilis_ATCC_29413_(Anabaena_flos-aquae_UTEX_1444)_SEED_model (kbaseattic/transform), a genome-scale metabolic model of Trichormus variabilis ATCC 29413: 4 reactions and 2 genes.
The model file names no subsystems; reactions are grouped by the subsystem or pathway that their identifiers have in BiGG, VMH, KEGG or MetaCyc, so a group may be only a fragment of its pathway.

reaction | equation | compartment | EC | gene rule | PMID
Propinol adenylate:CoA ligase (AMP-forming) | CoA + Propionyladenylate => Propionyl-CoA + AMP | cytosol_0 | 6.2.1.17 | Anabaena_variabilis.CDS.2078 | -
Propanoate:CoA ligase (ADP-forming) | ATP + Propionate + CoA <=> Propionyl-CoA + Phosphate + ADP | cytosol_0 | 6.2.1.13 | unknown gene and Anabaena_variabilis.CDS.2078 | -
Propanoate:CoA ligase (AMP-forming) | PPi + Propionyladenylate => H+ + ATP + Propionate | cytosol_0 | 6.2.1.17 | Anabaena_variabilis.CDS.2078 | -
ATP:acetate phosphotransferase | H+ + ATP + Propionate <=> Propionyl phosphate + ADP | cytosol_0 | 2.7.2.1 | Anabaena_variabilis.CDS.1271 | -

Genes: Anabaena_variabilis.CDS.2078, Anabaena_variabilis.CDS.1271

Subsystem: Propanoate metabolism